Retinol metabolism in Paenibacillus mucilaginosus K02
Subsystem of Path2Models BMID000000142452, a genome-scale metabolic model of Paenibacillus mucilaginosus K02. It holds 2 reactions and 2 genes.
The model assigns no subsystems; reactions are grouped by the KEGG pathway of their KEGG reaction, so a group may be only a fragment of its pathway. Arrows are two-way because the pipeline did not curate directions.

1. retinol:NAD+ oxidoreductase, EC 1.1.1.1, 1.1.1.105
   H(+) + NADH(2-) + retinal <-> all-trans-retinol + NAD(+)  (intracellular)
   Genes: B2K_03685 or B2K_25720

2. retinol: NADP+ oxidoreductase, EC 1.1.1.-, 1.1.1.105, 1.1.1.300
   H(+) + retinal + NADPH <-> all-trans-retinol + NADP(+)  (intracellular)
   Genes: B2K_03685 or B2K_25720